Cardiolipin Biosynthesis CL(15:0/a-17:0/a-17:0/a-21:0) (SMP0222715)

Organism: Homo sapiens
Category: Metabolite Pathway / Metabolic

Summary:
Cardiolipin (CL) is an important component of the inner mitochondrial membrane where it constitutes about 20% of the total lipid composition. It is essential for the optimal function of numerous enzymes that are involved in mitochondrial energy metabolism (Wikipedia). Cardiolipin biosynthesis occurs mainly in the mitochondria, but there also exists an alternative synthesis route for CDP-diacylglycerol that takes place in the endoplasmic reticulum. This second route may supplement this pathway. All membrane-localized enzymes are coloured dark green in the image. First, dihydroxyacetone phosphate (or glycerone phosphate) from glycolysis is used by the cytosolic enzyme glycerol-3-phosphate dehydrogenase [NAD(+)] to synthesize sn-glycerol 3-phosphate. Second, the mitochondrial outer membrane enzyme glycerol-3-phosphate acyltransferase esterifies an acyl-group to the sn-1 position of sn-glycerol 3-phosphate to form 1-acyl-sn-glycerol 3-phosphate (lysophosphatidic acid or LPA). Third, the enzyme 1-acyl-sn-glycerol-3-phosphate acyltransferase converts LPA into phosphatidic acid (PA or 1,2-diacyl-sn-glycerol 3-phosphate) by esterifying an acyl-group to the sn-2 position of the glycerol backbone. PA is then transferred to the inner mitochondrial membrane to continue cardiolipin synthesis. Fourth, magnesium-dependent phosphatidate cytidylyltransferase catalyzes the conversion of PA into CDP-diacylglycerol. Fifth, CDP-diacylglycerol--glycerol-3-phosphate 3-phosphatidyltransferase synthesizes phosphatidylglycerophosphate (PGP). Sixth, phosphatidylglycerophosphatase and protein-tyrosine phosphatase dephosphorylates PGP to form phosphatidylglycerol (PG). Last, cardiolipin synthase catalyzes the synthesis of cardiolipin by transferring a phosphatidyl group from a second CDP-diacylglycerol to PG. It requires a divalent metal cation cofactor.

Proteins:
Glycerol-3-phosphate dehydrogenase [NAD(+)], cytoplasmic (GPD1, P21695); 1-Acyl-sn-glycerol-3-phosphate acyltransferase epsilon (AGPAT5, Q9NUQ2); Phosphatidate cytidylyltransferase 2 (CDS2, O95674); CDP-diacylglycerol--glycerol-3-phosphate 3-phosphatidyltransferase, mitochondrial (PGS1, Q32NB8); Phosphatidylglycerophosphatase and protein-tyrosine phosphatase 1 (PTPMT1, Q8WUK0); Cardiolipin synthase (CRLS1, Q9UJA2); Glycerol-3-phosphate acyltransferase

Genes in the diagram:
GPAM

Metabolites:
CDP-DG(15:0/15:0); Coenzyme A; Cytidine monophosphate; Cytidine triphosphate; Dihydroxyacetone phosphate; Glycerol 3-phosphate; Hydrogen Ion; LysoPA(15:0/0:0); NAD; NADH; Oleoyl-CoA; PA(15:0/15:0); PG(16:0/16:0); PGP(15:0/15:0); Phosphate; Pyrophosphate; Tetradecanoyl-CoA ; Water

Reactions among these elements:
1. Dihydroxyacetone phosphate + NADH => Glycerol 3-phosphate + NAD; enzyme: Glycerol-3-phosphate dehydrogenase [NAD(+)], cytoplasmic (GPD1)
2. CDP-DG(15:0/15:0) + Glycerol 3-phosphate => PGP(15:0/15:0) + Cytidine monophosphate; enzyme: CDP-diacylglycerol--glycerol-3-phosphate 3-phosphatidyltransferase, mitochondrial

References:
PMID 16678169, PMID 21173190, PMID 22409430, PMID 18238778, PMID 16460752, PMID 24549054, PMID 7772607, PMID 14702039, PMID 17974005